2-Acyl-sn-glycero-3-phosphoglycerol (N-C18:1) metabolism (SMP0691091)

Organism: Remersonia thermophila
Category: Metabolite Pathway / Metabolic
Propagated by homology from SMP0653543

Description:
The metabolism of 1-Acyl-sn-glycero-3-phosphoethanolamine compounds represents a tightly coordinated sequence of biosynthetic and degradative processes that connect lipid metabolism with central carbon pathways such as glycolysis. The pathway typically begins with the formation of glycerol 3-phosphate, generated through the NADPH-dependent reduction of dihydroxyacetone phosphate (DHAP) by glycerol-3-phosphate dehydrogenase, linking the lipid pathway to glycolytic intermediates. This glycerol 3-phosphate then serves as a foundational scaffold for phospholipid biosynthesis. In the first acylation step, glycerol-3-phosphate acyltransferase transfers an acyl group from a corresponding acyl-CoA (such as lauroyl-, myristoyl-, or palmitoyl-CoA) to the sn-1 position, producing a lysophosphatidic acid (LysoPA) species. A second acyl chain, typically unsaturated, is added at the sn-2 position by 1-acylglycerol-3-phosphate O-acyltransferase, forming a fully acylated phosphatidic acid (PA). This PA is then activated by CDP-diglyceride synthetase using cytidine triphosphate (CTP) to yield CDP-diacylglycerol (CDP-DG), a key intermediate in the biosynthesis of phospholipids. Through the action of phosphatidylserine synthase, L-serine is incorporated to form phosphatidylserine (PS), which is subsequently decarboxylated by phosphatidylserine decarboxylase to produce phosphatidylethanolamine (PE). This PE can then undergo N-acylation of its ethanolamine headgroup, catalyzed by phospholipase A1, which transfers an additional acyl group (often saturated) from an acyl-CoA to form 1-Acyl-sn-glycero-3-phosphoethanolamine (N-acyl-PE). At this point, the N-acyl-PE molecule may function as a membrane-associated signaling or structural lipid. However, it can also be routed back into central metabolism. Glycerophosphoryl diester phosphodiesterase hydrolyzes the compound to yield 1-acyl-sn-glycerol 3-phosphate, ethanolamine, and a proton. The liberated ethanolamine is further catabolized by ethanolamine ammonia-lyase, which converts it into acetaldehyde and ammonia. Acetaldehyde is then oxidized by acetaldehyde dehydrogenase in the presence of NAD⁺ and Coenzyme A to form acetyl-CoA, a core metabolic intermediate that feeds directly into the TCA cycle or glycolysis via the acetyl-CoA.